SRR9206212.asm1 (Gibbons-Lab/2021_microbiome_course_data): Arginine and proline metabolism
Organism: an organism or community that the file does not name
53 reactions and 63 genes.
The model file names no subsystems; reactions are grouped by the subsystem or pathway that their identifiers have in BiGG, VMH, KEGG or MetaCyc, so a group may be only a fragment of its pathway.

- N2-Acetyl-L-ornithine + H2O => Acetate + Ornithine in the cytosol. Acetylornithine deacetylase (EC 3.5.1.14, 3.5.1.16), encoded by k79_121_11 or k79_359_19 or k79_903_15.
- Carbamoyl phosphate + Ornithine <=> L-Citrulline + H+ + Phosphate in the cytosol. Ornithine carbamoyltransferase (EC 2.1.3.3), encoded by k79_359_22.
- L-Aspartate + ATP + L-Citrulline => AMP + N(omega)-(L-Arginino)succinate + H+ + Diphosphate in the cytosol. Argininosuccinate synthase (EC 6.3.4.5), encoded by k79_215_7 or k79_215_8.
- N(omega)-(L-Arginino)succinate <=> L-Arginine + Fumarate in the cytosol. Argininosuccinate lyase (EC 4.3.2.1), encoded by k79_215_7.
- L-Arginine + H+ => Agmatine + CO2 in the cytosol. Arginine decarboxylase (EC 4.1.1.19), encoded by k79_434_11 or k79_761_49.
- Agmatine + H2O => Putrescine + Urea in the cytosol. Agmatinase (EC 3.5.3.11), encoded by k79_1092_12 or k79_352_18 or k79_791_14.
- Acetyl-CoA + Putrescine => N Acetylputrescine + CoA + H+ in the cytosol. Putrescine acetyltransferase (EC 2.3.1.57), encoded by k79_120_2.
- N Acetylputrescine + H2O + O2 => Hydrogen peroxide + N4 Acetylaminobutanal + Ammonium in the cytosol. N acetylputrescine oxygen oxireductase  deaminating (EC 1.4.3.4), no gene assigned.
- H2O + N4 Acetylaminobutanal + NAD+ => 4 Acetamidobutanoate + 2 H+ + NADH in the cytosol. N4 AcetylaminobutanalNAD oxidoreductase (EC 1.2.1.3), encoded by k79_1018_4 or k79_342_31 or k79_682_4 or k79_784_6 or k79_990_13.
- 2-Oxoglutarate + Putrescine => 4-Aminobutanal + L-Glutamate in the cytosol. Putrescine Transaminase (EC 2.6.1.29, 2.6.1.82), encoded by k79_160_21 or k79_359_30 or k79_579_17.
- 4-Aminobutanal + H2O + NAD+ => 4-Aminobutanoate + 2 H+ + NADH in the cytosol. Aminobutyraldehyde dehydrogenase (EC 1.2.1.-, 1.2.1.19, 1.2.1.3), encoded by k79_1018_4 or k79_342_31 or k79_682_4 or k79_784_6 or k79_990_13.
- 4-Aminobutanoate + 2-Oxoglutarate => L-Glutamate + Succinic semialdehyde in the cytosol. 4-aminobutyrate transaminase (EC 2.6.1.19), encoded by k79_359_21 or k79_579_17.
- Acetyl-CoA + L-Glutamate => N-Acetyl-L-glutamate + CoA + H+ in the cytosol. N-acetylglutamate synthase (EC 2.3.1.1), encoded by k79_359_19 or k79_990_31.
- N-Acetyl-L-glutamate + ATP => N-Acetyl-L-glutamyl 5-phosphate + ADP in the cytosol. Acetylglutamate kinase (EC 2.7.2.8), encoded by k79_359_20.
- N-Acetyl-L-glutamate 5-semialdehyde + NADP+ + Phosphate <=> N-Acetyl-L-glutamyl 5-phosphate + H+ + NADPH in the cytosol. N-acetyl-g-glutamyl-phosphate reductase (EC 1.2.1.38), encoded by k79_359_18.
- N2-Acetyl-L-ornithine + 2-Oxoglutarate <=> N-Acetyl-L-glutamate 5-semialdehyde + L-Glutamate in the cytosol. Acetylornithine transaminase (EC 2.6.1.11), encoded by k79_121_14 or k79_348_10 or k79_359_21 or k79_579_17 or k79_995_1.
- ATP + L-Glutamate => ADP + L-Glutamate 5-phosphate in the cytosol. Glutamate 5-kinase (EC 2.7.2.11), encoded by k79_198_8 or k79_198_9.
- L-Glutamate 5-phosphate + H+ + NADPH => L-Glutamate 5-semialdehyde + NADP+ + Phosphate in the cytosol. Glutamate-5-semialdehyde dehydrogenase (EC 1.2.1.41), encoded by k79_198_8.
- L-Glutamate 5-semialdehyde => 1-Pyrroline-5-carboxylate + H2O + H+ in the cytosol. L-glutamate 5-semialdehyde dehydratase (spontaneous), spontaneous (no gene).
- 1-Pyrroline-5-carboxylate + 2 H2O + NAD+ => L-Glutamate + H+ + NADH in the cytosol. 1-pyrroline-5-carboxylate dehydrogenase (EC 1.2.1.88, 1.5.1.12), encoded by k79_579_1.
- 2-Oxoglutarate + Ornithine <=> L-Glutamate 5-semialdehyde + L-Glutamate in the cytosol. Ornithine transaminase (EC 2.6.1.13), encoded by k79_348_10 or k79_359_21.
- 1-Pyrroline-5-carboxylate + 2 H+ + NADPH => NADP+ + L-Proline in the cytosol. Pyrroline-5-carboxylate reductase (EC 1.5.1.2), encoded by k79_123_1 or k79_155_7 or k79_359_14.
- Ornithine <=> Ammonium + L-Proline in the cytosol. Ornithine cyclodeaminase (EC 4.3.1.12), encoded by k79_651_2.
- NAD+ + L-Proline => 1-Pyrroline-5-carboxylate + 2 H+ + NADH in the cytosol. Proline oxidase  L proline  NAD (EC 1.5.1.2, 1.5.99.8), encoded by k79_812_55.
- 1-Pyrroline-5-carboxylate + 2 H+ + NADH => NAD+ + L-Proline in the cytosol. Pyrroline-5-carboxylate reductase(nadh) (EC 1.5.1.2, 1.5.99.8), encoded by k79_123_1 or k79_155_7 or k79_359_14.
- FAD + L-Proline => 1-Pyrroline-5-carboxylate + FADH2 + H+ in the cytosol. Proline dehydrogenase (EC 1.5.-.-, 1.5.99.8), encoded by k79_579_1 or k79_812_55.
- L-Proline <=> D-Proline + H+ in the cytosol. PROR, encoded by k79_682_7 or k79_993_121.
- L-Glutamate 5-phosphate + H+ + NADH => L-Glutamate 5-semialdehyde + NAD+ + Phosphate in the cytosol. Glutamate 5 semialdehyde dehydrogenase (EC 1.2.1.41), encoded by k79_198_8.
- H2O + NAD+ + Succinic semialdehyde => 2 H+ + NADH + Succinate in the cytosol. Succinate-semialdehyde dehydrogenase (NAD) (EC 1.2.1.16, 1.2.1.24), encoded by k79_401_91 or k79_579_19 or k79_784_5.
- H2O + NADP+ + Succinic semialdehyde => 2 H+ + NADPH + Succinate in the cytosol. Succinate-semialdehyde dehydrogenase (NADP) (EC 1.2.1.16, 1.2.1.79), encoded by k79_401_91 or k79_579_19 or k79_990_13.
- S-Adenosylmethioninamine + Putrescine => 5-Methylthioadenosine + H+ + Spermidine in the cytosol. Spermidine synthase (EC 2.5.1.16), encoded by k79_1092_13 or k79_683_44.
- 5-Methylthioadenosine + H2O => 5-Methylthio-D-ribose + Adenine in the cytosol. Methylthioadenosine nucleosidase (EC 3.2.2.16, 3.2.2.9), encoded by k79_307_6 or k79_401_94 or k79_4_8.
- 5-Methylthio-D-ribose + ATP => 5-Methylthio-5-deoxy-D-ribose 1-phosphate + ADP + H+ in the cytosol. 5-methylthioribose kinase (EC 2.7.1.100), encoded by k79_359_116.
- 5-Methylthio-5-deoxy-D-ribose 1-phosphate <=> 5-Methylthio-5-deoxy-D-ribulose 1-phosphate in the cytosol. 5-methylthioribose-1-phosphate isomerase (EC 5.3.1.23), encoded by k79_359_116 or k79_359_117 or k79_35_2.
- 5-Methylthio-5-deoxy-D-ribulose 1-phosphate => 2,3-diketo-5-methylthio-1-phosphopentane + H2O in the cytosol. 5-Methylthio-5-deoxy-D-ribulose 1-phosphate dehydratase (EC 4.2.1.109), encoded by k79_359_111.
- 5-Methylthioadenosine + Phosphate => 5-Methylthio-5-deoxy-D-ribose 1-phosphate + Adenine in the cytosol. 5  methylthioadenosine phosphorylase (EC 2.4.2.28), encoded by k79_359_63.
- L-Arginine <=> D-Arginine in the cytosol. Arginine racemase, encoded by k79_264_6.
- L-Arginine + Pyruvate <=> 2-Oxoarginine + L-Alanine in the cytosol. L Arginine pyruvate transaminase (EC 2.6.1.84), encoded by k79_174_50.
- 2-Oxoarginine + H+ => CO2 + 4-Guanidinobutanal in the cytosol. Oxoarginine decarboxylase (EC 4.1.1.75), encoded by k79_329_17.
- 4-Guanidinobutanal + H2O + NAD+ => 4 Guanidinobutanoate + 2 H+ + NADH in the cytosol. 4 Guanidinobutanoate (EC 1.2.1.54), encoded by k79_342_31.
- 4 Guanidinobutanoate + H2O => 4-Aminobutanoate + Urea in the cytosol. 4-Guanidinobutanoate amidinohydrolase (EC 3.5.3.7), encoded by k79_1092_12 or k79_352_18.
- L-Citrulline + H+ + Phosphate => Carbamoyl phosphate + Ornithine in the cytosol. Ornithine carbamoyltransferase  catabolic, encoded by k79_359_22.
- H+ + Ornithine => CO2 + Putrescine in the cytosol. Ornithine Decarboxylase (EC 4.1.1.17), encoded by k79_434_11 or k79_742_30 or k79_761_49.
- S-Adenosyl-L-methionine + H+ => S-Adenosylmethioninamine + CO2 in the cytosol. Adenosylmethionine decarboxylase (EC 4.1.1.50), encoded by k79_923_16.
- H2O + L-Prolinylglycine => Glycine + L-Proline in the cytosol. Aminopeptidase (pro-gly), encoded by k79_40_27 or k79_626_3.
- 2 ATP + L-Glutamine + H2O + Bicarbonate => 2 ADP + Carbamoyl phosphate + L-Glutamate + 2 H+ + Phosphate in the cytosol. Carbamoyl-phosphate synthase (glutamine-hydrolysing) (EC 6.3.5.5), encoded by k79_41_54 or k79_41_55 or k79_41_56 or k79_41_57 or (k79_41_54 and k79_41_55).
- 2-Oxoglutarate + L erythro 4 Hydroxyglutamate => 4 Hydroxy 2 oxoglutarate + L-Glutamate in the cytosol. L erythro 4 Hydroxyglutamate2 oxoglutarate aminotransferase (EC 2.6.1.23), encoded by k79_174_50 or k79_335_3 or k79_359_114.
- L 1 Pyrroline 3 hydroxy 5 carboxylate + 2 H+ + NADH => Trans 4 Hydroxy L proline + NAD+ in the cytosol. L hydroxyproline reductase  NAD (EC 1.5.1.12, 1.5.1.2), encoded by k79_123_1 or k79_359_14.
- L 1 Pyrroline 3 hydroxy 5 carboxylate + 2 H+ + NADPH <=> Trans 4 Hydroxy L proline + NADP+ in the cytosol. L hydroxyproline reductase  NADP (EC 1.5.1.12, 1.5.1.2), encoded by k79_123_1 or k79_359_14.
- Trans 4 Hydroxy L proline + NAD+ <=> L 1 Pyrroline 3 hydroxy 5 carboxylate + 2 H+ + NADH in the cytosol. Trans-4-Hydroxy-L-proline:NAD+ 5-oxidoreductase Arginine and proline metabolism EC:1.5.1.2 (EC 1.5.1.12), encoded by k79_123_1.
- L 1 Pyrroline 3 hydroxy 5 carboxylate + 2 H2O + NAD+ => L erythro 4 Hydroxyglutamate + H+ + NADH in the cytosol. L-1-pyrroline-3-hydroxy-5-carboxylate dehydrogenase (EC 1.2.1.88, 1.5.1.12), encoded by k79_579_1.
- L 1 Pyrroline 3 hydroxy 5 carboxylate + NADH + 2 H+ => Trans 4 Hydroxy L proline + NAD+ in the cytosol. PY5CCR, encoded by k79_359_14.
- L 1 Pyrroline 3 hydroxy 5 carboxylate + NADPH + 2 H+ => Trans 4 Hydroxy L proline + NADP+ in the cytosol. PY5CCR2, encoded by k79_359_14.